One subsystem of Burkholderia.gladioli_14_model (LanCong07/maize), a genome-scale metabolic model of Burkholderia gladioli: 6 reactions and 2 genes.
The model file names no subsystems; reactions are grouped by the subsystem or pathway that their identifiers have in BiGG, VMH, KEGG or MetaCyc, so a group may be only a fragment of its pathway.

- Allantoin + H2O → Allantoate + H+ in the cytosol. Allantoinase (EC 3.5.2.5), no gene assigned.
- ATP + CO2 + Ammonium ⇌ ADP + Carbamoyl phosphate + 2 H+ in the cytosol. Carbamate kinase (EC 2.7.2.2), no gene assigned.
- H+ + Nicotinamide adenine dinucleotide - reduced + Nitrate → H2O + Nicotinamide adenine dinucleotide + Nitrite in the cytosol. Nitrate reductase (NADH) (EC 1.7.1.1, 1.7.1.2), encoded by bin3_fa_14.
- H2O + 2 H+ + (-)-Ureidoglycolate → CO2 + Glyoxylate + 2 Ammonium in the cytosol. Ureidoglycolate hydrolase (EC 3.5.1.116, 3.5.3.19), no gene assigned.
- ATP + Bicarbonate + Urea ⇌ ADP + Allophanate + H+ + Phosphate in the cytosol. Urea carboxylase (EC 6.3.4.6), encoded by bin3_fa_25.
- Allophanate + H2O + 3 H+ → 2 CO2 + 2 Ammonium in the cytosol. Allophanate hydrolase (EC 3.5.1.54), encoded by bin3_fa_25.

Genes: bin3_fa_25, bin3_fa_14

Subsystem: Nitrogen metabolism